model_modified (SysBioChalmers/EnzymeConstrained_humanModels): Phosphatidylinositol phosphate metabolism
Organism: Homo sapiens
11 reactions and 12 genes.

reaction | equation | compartment | EC | gene rule | PMID
GPIMTer_U: Glcn-Acylpi Mannosyltransferase, Endoplasmic Reticulum | glucosaminyl-acylphosphatidylinositol + 0.1 Dolichyl Phosphate D-Mannose, Human Uterine Homolog -> H+ + mgacpail heparan sulfate + 0.1 Dolichyl Phosphate | endoplasmic reticulum | 1.1.1.44 | PIGM and PIGX | 11226175, 15635094
H2MTer_U: H2 Mannosyltransferase, Endoplasmic Reticulum | mgacpail heparan sulfate + 0.1 Dolichyl Phosphate D-Mannose, Human Uterine Homolog -> H+ + m2gacpail heparan sulfate + 0.1 Dolichyl Phosphate | endoplasmic reticulum | 4.6.1.2 | PIGV | 15623507
H3MTer_U: H3 Mannosyltransferase, Endoplasmic Reticulum | m2gacpail heparan sulfate + 0.1 Dolichyl Phosphate D-Mannose, Human Uterine Homolog -> H+ + m3gacpail heparan sulfate + 0.1 Dolichyl Phosphate | endoplasmic reticulum | - | PIGB | 8861954
H5MTer_U: H5 Mannosyltransferase, Endoplasmic Reticulum | emgacpail heparan sulfate + 0.1 Dolichyl Phosphate D-Mannose, Human Uterine Homolog -> H+ + memgacpail heparan sulfate + 0.1 Dolichyl Phosphate | endoplasmic reticulum | - | PIGV | 15623507
BMTer_U: B Mannosyltransferase, Endoplasmic Reticulum | memgacpail heparan sulfate + 0.1 Dolichyl Phosphate D-Mannose, Human Uterine Homolog -> H+ + m2emgacpail heparan sulfate + 0.1 Dolichyl Phosphate | endoplasmic reticulum | - | PIGB | 8861954
H6MTer_U: H6 Mannosyltransferase, Endoplasmic Reticulum | m2emgacpail heparan sulfate + 0.1 Dolichyl Phosphate D-Mannose, Human Uterine Homolog -> H+ + m3emgacpail heparan sulfate + 0.1 Dolichyl Phosphate | endoplasmic reticulum | - | PIGZ | 15208306
H7MTer_U: H7 Mannosyltransferase, Endoplasmic Reticulum | em2emgacpail heparan sulfate + 0.1 Dolichyl Phosphate D-Mannose, Human Uterine Homolog -> H+ + mem2emgacpail heparan sulfate + 0.1 Dolichyl Phosphate | endoplasmic reticulum | - | PIGZ | 15208306
RE1447M: Phosphatidylinositol-3,4-Bisphosphate 4-Phosphatase | H2O + phosphatidylinositol-4,5-bisphosphate <-> Pi + 1-phosphatidyl-1D-myo-inositol-5-phosphate | mitochondria | 3.1.3.66 | OXSM | 11756679, 7556092, 7567999, 9295334, 9356448
RE2972M: 1-Phosphatidylinositol 4-Kinase | ATP + 1-phosphatidyl-1D-myo-inositol-5-phosphate -> ADP + H+ + phosphatidylinositol-4,5-bisphosphate | mitochondria | 2.7.1.67 | PI4KB or PI4KA | 10358929, 11493657, 7961848, 9211928
RE1957R: 1-Phosphatidylinositol-4-Phosphate 5-Kinase | ATP + phosphatidylinositol-3,5-bisphosphate -> ADP + H+ + phosphatidylinositol-3,4,5-trisphosphate | endoplasmic reticulum | 2.7.1.68 | PIP4K2A or PIP4K2C or PIP4K2B | 10231032, 10358929, 11493657, 9211928
RE3268R: Phosphatidylinositol-3,4,5-Trisphosphate 3-Phosphatase | H2O + phosphatidylinositol-3,4,5-trisphosphate <-> phosphatidylinositol-3,5-bisphosphate + Pi | endoplasmic reticulum | 3.1.3.67 | TPTE2 | 7556092

Genes: PIGB, PIGM, PIGX, PIGV, PIGZ, OXSM, PIP4K2A, PIP4K2C, PIP4K2B, PI4KB, PI4KA, TPTE2